One subsystem of AGORA2 Staphylococcus epidermidis NIH05003, a genome-scale metabolic model of Staphylococcus epidermidis NIH05003, version 2.01: 6 reactions and 10 genes.

reaction | equation | compartment | EC | gene rule | PMID
6-phospho-beta-galactosidase | H2O + Lactose 6-phosphate ⇌ 6-Phospho-D-galactose + beta D-glucose | cytosol | 3.2.1.85 | lacG [WP_001832731.1] or HMPREF1388_RS01575 | -
galactose-6-phosphate isomerase | 6-Phospho-D-galactose ⇌ D-Tagatose 6-phosphate | cytosol | 5.3.1.26 | HMPREF1388_RS01605 or HMPREF1388_RS01600 | -
2-dehydro-3-deoxy-6-phosphogalactonate aldolase | 2-Dehydro-3-deoxy-D-galactonate 6-phosphate ⇌ Glyceraldehyde 3-phosphate + Pyruvate | cytosol | 4.1.2.21 | folB [WP_001832204.1] or HMPREF1388_RS00195 | -
Tagatose-bisphosphate aldolase | D-Tagatose 1,6-biphosphate ⇌ Dihydroxyacetone phosphate + Glyceraldehyde 3-phosphate | cytosol | 4.1.2.40 | HMPREF1388_RS01590 | -
UTP-Glucose-1-Phosphate Uridylyltransferase | D-Glucose 1-phosphate + H+ + UTP ⇌ Diphosphate + UDPglucose | cytosol | 2.7.7.9 | HMPREF1388_RS02795 or WP_001831553.1 | -
UDPglucose 4-Epimerase | UDPglucose ⇌ UDP-D-galactose(2-) | cytosol | 5.1.3.2 | EQW00_RS11050 [WP_001832307.1] | -

Genes: lacG, HMPREF1388_RS01575, folB, HMPREF1388_RS00195, HMPREF1388_RS01605, HMPREF1388_RS01600, HMPREF1388_RS02795, WP_001831553.1, HMPREF1388_RS01590, EQW00_RS11050

Subsystem: Galactose metabolism